A KEGG organism pathway
Organism: Lactobacillus johnsonii NCC 533 (Prokaryotes > Bacteria > Bacilli > Lactobacillus)
The steps and any description are KEGG's general ones. This genome's genes are matched to them by orthology.

[Genes]
* LJ_0408c: preprotein translocase SecE subunit [K03073]
* LJ_0876: hypothetical protein [K03075]
* LJ_0356: preprotein translocase SecY [K03076]
* LJ_0469: hypothetical protein [K03210]
* LJ_1629: hypothetical protein [K03217]
* LJ_1856: stage III sporulation protein J precursor [K03217]
* LJ_0388: preprotein translocase SecA subunit [K03070; EC 7.4.2.8]
* LJ_0846: preprotein translocase SecA subunit [K03070; EC 7.4.2.8]
* LJ_1519: signal recognition particle receptor FtsY [K03110]
* LJ_1516: signal recognition particle protein [K03106; EC 3.6.5.4]

This pathway is Bacterial secretion system - Lactobacillus johnsonii NCC 533.
KEGG pathway ljo03070
Class: Environmental Information Processing > Membrane transport
